One subsystem of 21025 (SBRG/Pseudomonas_putida_GEMs), a genome-scale metabolic model of an organism or community that the file does not name: 15 reactions and 24 genes.
The model file names no subsystems; reactions are grouped by the subsystem or pathway that their identifiers have in BiGG, VMH, KEGG or MetaCyc, so a group may be only a fragment of its pathway.

reaction | equation | compartment | EC | gene rule | PMID
benzoate 1 2 dioxygenase | Benzoate + H+ + Nicotinamide adenine dinucleotide - reduced + O2 -> Cis-1,2-Dihydroxycyclohexa-3,5-diene-1-carboxylate + Nicotinamide adenine dinucleotide | cytosol | 1.14.12.10 | (pWW0_102 and pWW0_101 and pWW0_100) or (PP_3161 and PP_3162 and PP_3163) | -
1 2 dihydrodihydroxybenzoate dehydrogenase | Cis-1,2-Dihydroxycyclohexa-3,5-diene-1-carboxylate + Nicotinamide adenine dinucleotide -> Catechol + CO2 + Nicotinamide adenine dinucleotide - reduced | cytosol | 1.3.1.25 | PP_3164 or pWW0_099 | -
catechol 1 2 dioxygenase | Catechol + O2 -> Cis,cis-Muconate + 2 H+ | cytosol | 1.13.11.1 | PP_3166 | -
muconate cycloisomerase | Cis,cis-Muconate + H+ <-> Mucolactone | cytosol | 5.5.1.1 | PP_3715 | -
mucolactone isomerase | Mucolactone <-> 5-Oxo-4,5-dihydrofuran-2-acetate | cytosol | 5.3.3.4 | PP_3714 | -
3 oxoadipate enol lactone hydrolase | 5-Oxo-4,5-dihydrofuran-2-acetate + H2O -> 3-Oxoadipate + H+ | cytosol | 3.1.1.24 | PP_1380 | -
3 oxoadipate CoA transferase | 3-Oxoadipate + Succinyl-CoA -> 3-Oxoadipyl-CoA + Succinate | cytosol | 2.8.3.6 | 31800_03943 or 31800_03942 | -
coniferyl aldehyde dehydrogenase | Coniferyl aldehyde + H2O + Nicotinamide adenine dinucleotide -> Ferulate + 2 H+ + Nicotinamide adenine dinucleotide - reduced | cytosol | 1.2.1.68 | 12633_05238 | -
dehydroshikimate dehydratase | 3-Dehydroshikimate -> 3,4-Dihydroxybenzoate + H2O | cytosol | 4.2.1.118 | PP_2554 or 12633_04107 | -
protocatechuate 3 4 dioxygenase | 3,4-Dihydroxybenzoate + O2 -> Cis,cis-Butadiene-1,2,4-tricarboxylate + 2 H+ | cytosol | 1.13.11.3 | PP_4655 and PP_4656 | -
3 carboxy cis cis muconate cycloisomerase | Cis,cis-Butadiene-1,2,4-tricarboxylate + H+ -> 4-Carboxymuconolactone | cytosol | 5.5.1.2 | 12633_04445 | -
4 carboxymuconolactone decarboxylase | 4-Carboxymuconolactone + H+ -> 5-Oxo-4,5-dihydrofuran-2-acetate + CO2 | cytosol | 4.1.1.44 | PP_1381 or PP_3648 | -
VanillinNAD oxidoreductase | H2O + Nicotinamide adenine dinucleotide + Vanillin -> 2 H+ + Nicotinamide adenine dinucleotide - reduced + Vanillate | cytosol | 1.2.1.67 | PP_3357 | -
Vanillin NAD oxidoreductase 34dhbald | 3,4-dihydroxybenzaldehyde + H2O + Nicotinamide adenine dinucleotide -> 3,4-Dihydroxybenzoate + 2 H+ + Nicotinamide adenine dinucleotide - reduced | cytosol | 1.2.1.67 | PP_3357 | -
4 hydroxybenzoate NADPHoxygen oxidoreductase 3 hydroxylating | 4-Hydroxybenzoate + H+ + Nicotinamide adenine dinucleotide phosphate - reduced + O2 -> 3,4-Dihydroxybenzoate + H2O + Nicotinamide adenine dinucleotide phosphate | cytosol | 1.14.13.2 | pobA | -

Genes: 31800_03943, 31800_03942, PP_1381, PP_3648, pWW0_102, pWW0_101, pWW0_100, PP_3161, PP_3162, PP_3163, PP_3164, pWW0_099, PP_3166, 12633_05238, PP_2554, 12633_04107, PP_3715, 12633_04445, PP_3714, PP_1380, PP_4655, PP_4656, PP_3357, pobA

Subsystem: Aromatic Compounds Degradation, B Ketoadipate pathway